batch_ecHMR2 (SysBioChalmers/EnzymeConstrained_humanModels): Retinol metabolism
Organism: Homo sapiens
91 reactions and 123 genes.

- NADP+ + retinol → H+ + NADPH + retinal in the endoplasmic reticulum. NADP-Retinol Dehydrogenase, encoded by RDH11 or DHRS9 or RDH8 or RDH10 or RDH12 or DHRS3.
- H2O + NAD+ + retinal → H+ + NADH + retinoate in the endoplasmic reticulum. Retinal:NAD+ Oxidoreductase, encoded by ALDH1A2 or ALDH1A1.
- H+ + NADPH + O2 + retinoate → 18-hydroxy-all-trans-retinoate + H2O + NADP+ in the endoplasmic reticulum. HMR_6658, encoded by CYP3A4 [CYP3A] or CYP3A43 or CYP2D6 or CYP3A5 or CYP2C18 or CYP2E1 or CYP2J2 or CYP19A1 or CYP1B1 or CYP2C9 or CYP2C8 or CYP1A1 or CYP1A2 or CYP4B1 or CYP2U1 or CYP3A4 or CYP3A7 or CYP2C19 or CYP2S1 or CYP4F11 or CYP4Z1 or CYP4F12 or CYP4X1 or CYP4F8 or CYP2B6 or CYP2F1 or CYP2A13 or CYP2A7 or CYP2A6.
- retinoate + UDP-glucuronate → retinoyl-glucuronide + UDP in the endoplasmic reticulum. HMR_8713, encoded by UGT1A8 or UGT1A10.
- retinoate → 9-cis-retinoate in the endoplasmic reticulum. (reversible), no gene assigned.
- 9-cis-retinoate → retinoate in the endoplasmic reticulum. HMR_6660, no gene assigned.
- retinoate → 13-cis-retinoate in the endoplasmic reticulum. (reversible), no gene assigned.
- 13-cis-retinoate → retinoate in the endoplasmic reticulum. HMR_6662, no gene assigned.
- H+ + NADH + retinoate → 13-cis-retinal + H2O + NAD+ in the endoplasmic reticulum. (reversible), encoded by ALDH1A2 or ALDH1A1.
- 13-cis-retinal → retinal in the endoplasmic reticulum. HMR_6673, no gene assigned.
- retinal → 9-cis-retinal in the endoplasmic reticulum. HMR_6650, encoded by RBP2 or RBP1.
- 9-cis-retinal + H2O + NAD+ → 9-cis-retinoate + H+ + NADH in the endoplasmic reticulum. HMR_6652, encoded by ALDH1A2 or ALDH1A1.
- 9-cis-retinoate + UDP-glucuronate → 9-cis-retinoyl-beta-D-glucuronide + UDP in the endoplasmic reticulum. HMR_6667, encoded by UGT2B10 or UGT2A3 or UGT2B28 or UGT3A1 or UGT2B4 or UGT1A6 or UGT3A2 or UGT2B7 or UGT2A1 or UGT2B15 or UGT2B17 or UGT2B11 or UGT1A5 or UGT1A9 or UGT1A1 or UGT1A8 or UGT1A10 or UGT1A3 or UGT1A7 or UGT1A4.
- 9-cis-retinoate + H+ + NADH → 9-cis-retinal + H2O + NAD+ in the endoplasmic reticulum. (reversible), encoded by ALDH1A2 or ALDH1A1.
- retinal → 13-cis-retinal in the endoplasmic reticulum. (reversible), no gene assigned.
- 13-cis-retinal + H2O + NAD+ → H+ + NADH + retinoate in the endoplasmic reticulum. HMR_6674, encoded by ALDH1A2 or ALDH1A1.
- 13-cis-retinal + H2O + NAD+ → 13-cis-retinoate + H+ + NADH in the endoplasmic reticulum. HMR_6676, encoded by ALDH1A2 or ALDH1A1.
- 13-cis-retinoate + UDP-glucuronate → 13-cis-retinoyl-beta-D-glucuronide + UDP in the endoplasmic reticulum. HMR_6680, encoded by UGT2B10 or UGT2A3 or UGT2B28 or UGT3A1 or UGT2B4 or UGT1A6 or UGT3A2 or UGT2B7 or UGT2A1 or UGT2B15 or UGT2B17 or UGT2B11 or UGT1A5 or UGT1A9 or UGT1A1 or UGT1A8 or UGT1A10 or UGT1A3 or UGT1A7 or UGT1A4.
- 13-cis-retinoate + UDP-glucuronate → 13-cis-retinoyl-glucuronide + UDP in the endoplasmic reticulum. HMR_8717, encoded by UGT1A8 or UGT1A10.
- 13-cis-retinoate + H+ + NADH → 13-cis-retinal + H2O + NAD+ in the endoplasmic reticulum. (reversible), encoded by ALDH1A2 or ALDH1A1.
- NAD+ + retinol → H+ + NADH + retinal in the endoplasmic reticulum. Alcohol Dehydrogenase, encoded by HSD17B6 or RDH5 or ADHFE1 or SDR16C5 or ADH6 or ADH1A or ADH7 or ADH1B or ADH5 or ADH4 or ADH1C.
- 4-oxo-9-cis-retinoate + UDP-glucuronate → 4-oxo-9-cis-retinoyl-beta-glucuronide + UDP in the endoplasmic reticulum. HMR_6669, encoded by UGT2B10 or UGT2A3 or UGT2B28 or UGT3A1 or UGT2B4 or UGT1A6 or UGT3A2 or UGT2B7 or UGT2A1 or UGT2B15 or UGT2B17 or UGT2B11 or UGT1A5 or UGT1A9 or UGT1A1 or UGT1A8 or UGT1A10 or UGT1A3 or UGT1A7 or UGT1A4.
- 5,6-epoxy-13-cis-retinoate + UDP-glucuronate → rac-5,6-epoxy-retinoyl-beta-D-glucuronide + UDP in the endoplasmic reticulum. HMR_6686, encoded by UGT2B10 or UGT2A3 or UGT2B28 or UGT3A1 or UGT2B4 or UGT1A6 or UGT3A2 or UGT2B7 or UGT2A1 or UGT2B15 or UGT2B17 or UGT2B11 or UGT1A5 or UGT1A9 or UGT1A1 or UGT1A8 or UGT1A10 or UGT1A3 or UGT1A7 or UGT1A4.
- 4-hydroxy-all-trans-retinoate + UDP-glucuronate → rac-4-hydroxy-4-O-(beta-D-glucuronide)-all-trans-retinoate + UDP in the endoplasmic reticulum. HMR_6705, encoded by UGT2B10 or UGT2A3 or UGT2B28 or UGT3A1 or UGT2B4 or UGT1A6 or UGT3A2 or UGT2B7 or UGT2A1 or UGT2B15 or UGT2B17 or UGT2B11 or UGT1A5 or UGT1A9 or UGT1A1 or UGT1A8 or UGT1A10 or UGT1A3 or UGT1A7 or UGT1A4.
- NADP+ + retinol → H+ + NADPH + retinal in the cytosol. HMR_6630, encoded by RDH11 or DHRS9 or RDH8 or RDH10 or RDH12 or DHRS3.
- H2O + NAD+ + retinal → H+ + NADH + retinoate in the cytosol. HMR_6646, encoded by ALDH1A2 or ALDH1A1.
- H+ + NADPH + O2 + retinoate → 18-hydroxy-all-trans-retinoate + H2O + NADP+ in the cytosol. HMR_6657, encoded by CYP3A4 [CYP3A] or CYP3A43 or CYP2D6 or CYP3A5 or CYP2C18 or CYP2E1 or CYP2J2 or CYP19A1 or CYP1B1 or CYP2C9 or CYP2C8 or CYP1A1 or CYP1A2 or CYP4B1 or CYP2U1 or CYP3A4 or CYP3A7 or CYP2C19 or CYP2S1 or CYP4F11 or CYP4Z1 or CYP4F12 or CYP4X1 or CYP4F8 or CYP2B6 or CYP2F1 or CYP2A13 or CYP2A7 or CYP2A6.
- H+ + NADPH + retinoate → H2O + NADP+ + retinal in the cytosol. HMR_8698, no gene assigned.
- retinal → 11-cis-retinal in the cytosol. HMR_6651, encoded by RBP2 or RBP1.
- 11-cis-retinal + H+ + NADH → 11-cis-retinol + NAD+ in the cytosol. HMR_6638, encoded by HSD17B6 or ENSG00000107618 or RDH5 or RDH16 or RLBP1 or SDR16C5 or DHRS4L2.
- 11-cis-retinol + PC-LD pool → 11-cis-retinyl-palmitate + 1-lysolecithin pool in the cytosol. HMR_6639, encoded by DGAT2 or RBP2 or RBP1 or LRAT or AWAT2 or DGAT1 or AWAT1.
- 11-cis-retinyl-palmitate + CoA → 11-cis-retinol + palmitoyl-CoA in the cytosol. (reversible), encoded by DGAT2 or AWAT2 or DGAT1 or LRAT or AWAT1.
- 11-cis-retinol + palmitoyl-CoA → 11-cis-retinyl-palmitate + CoA in the cytosol. HMR_6671, encoded by DGAT2 or AWAT2 or DGAT1 or LRAT or AWAT1.
- 11-cis-retinol → retinol in the cytosol. HMR_8711, no gene assigned.
- NAD+ + retinol → H+ + NADH + retinal in the cytosol. HMR_6631, encoded by HSD17B6 or RDH5 or ADHFE1 or SDR16C5 or ADH6 or ADH1A or ADH7 or ADH1B or ADH5 or ADH4 or ADH1C.
- retinal → 13-cis-retinal in the cytosol. (reversible), no gene assigned.
- 13-cis-retinal → retinal in the cytosol. HMR 6672, no gene assigned.
- PE-LD pool + retinal → APE + H+ + H2O in the cytosol. (reversible), no gene assigned.
- APE + H+ + H2O → PE-LD pool + retinal in the cytosol. HMR_6690, no gene assigned.
- APE + H+ + retinal → A2PE-H2 + H2O in the cytosol. (reversible), no gene assigned.
- A2PE-H2 + H2O → APE + H+ + retinal in the cytosol. HMR_6691, no gene assigned.
- H2O + NADP+ + retinal → H+ + NADPH + retinoate in the cytosol. (reversible), no gene assigned.
- H+ + NADPH + O2 + retinoate → 4-hydroxyretinoic acid + H2O + NADP+ in the cytosol. HMR_8700, no gene assigned.
- O2 + 2 retinoate → 2 4-oxo-13-cis-retinoate + 4 H+ in the cytosol. HMR_8703, no gene assigned.
- 4-oxo-13-cis-retinoate + 2 H+ → 13-cis-oxo-retinoate in the cytosol. (reversible), no gene assigned.
- 13-cis-oxo-retinoate → 4-oxo-13-cis-retinoate + 2 H+ in the cytosol. HMR_8704, no gene assigned.
- ATP + CoA + retinoate → AMP + PPi + retinoyl-CoA in the cytosol. HMR_8712, no gene assigned.
- retinoate → 9-cis-retinoate in the cytosol. (reversible), no gene assigned.
- 9-cis-retinoate → retinoate in the cytosol. HMR_6659, no gene assigned.
- retinoate → 13-cis-retinoate in the cytosol. (reversible), no gene assigned.
- 13-cis-retinoate → retinoate in the cytosol. HMR_6661, no gene assigned.
- 13-cis-retinoate + UDP-glucuronate → 13-cis-retinoyl-glucuronide + UDP in the cytosol. HMR_6679, encoded by UGT2B10 or UGT2A3 or UGT2B28 or UGT3A1 or UGT2B4 or UGT1A6 or UGT3A2 or UGT2B7 or UGT2A1 or UGT2B15 or UGT2B17 or UGT2B11 or UGT1A5 or UGT1A9 or UGT1A1 or UGT1A8 or UGT1A10 or UGT1A3 or UGT1A7 or UGT1A4.
- 2 13-cis-retinoate + O2 → 2 13-cis-oxo-retinoate in the cytosol. HMR_8706, no gene assigned.
- 13-cis-retinoate + H+ + NADH → 13-cis-retinal + H2O + NAD+ in the cytosol. (reversible), encoded by ALDH1A2 or ALDH1A1.
- 13-cis-retinal + H2O + NAD+ → 13-cis-retinoate + H+ + NADH in the cytosol. HMR_6675, encoded by ALDH1A2 or ALDH1A1.
- 13-cis-retinoate + H+ + NADPH → 13-cis-retinal + H2O + NADP+ in the cytosol. (reversible), no gene assigned.
- 13-cis-retinal + H2O + NADP+ → 13-cis-retinoate + H+ + NADPH in the cytosol. HMR_8699, no gene assigned.
- 9-cis-retinoate + UDP-glucuronate → 9-cis-retinoyl-beta-D-glucuronide + UDP in the cytosol. HMR_6666, encoded by UGT2B10 or UGT2A3 or UGT2B28 or UGT3A1 or UGT2B4 or UGT1A6 or UGT3A2 or UGT2B7 or UGT2A1 or UGT2B15 or UGT2B17 or UGT2B11 or UGT1A5 or UGT1A9 or UGT1A1 or UGT1A8 or UGT1A10 or UGT1A3 or UGT1A7 or UGT1A4.
- 9-cis-retinoate → 9,13-cis-retinoate in the cytosol. (reversible), no gene assigned.
- 9,13-cis-retinoate → 9-cis-retinoate in the cytosol. HMR_6663, no gene assigned.
- retinal → 9-cis-retinal in the cytosol. (reversible), no gene assigned.
- 9-cis-retinal + H+ + NADH → 9-cis-retinol + NAD+ in the cytosol. HMR_6644, encoded by HSD17B6 or ENSG00000107618 or RDH5 or RDH16 or RLBP1 or SDR16C5 or DHRS4L2.
- 9-cis-retinol + NAD+ → 9-cis-retinal + H+ + NADH in the cytosol. (reversible), encoded by HSD17B6 or ENSG00000107618 or RDH5 or RDH16 or RLBP1 or SDR16C5 or DHRS4L2.
- 9-cis-retinal → retinal in the cytosol. HMR_8702, no gene assigned.
- A2PE-H2 + FAD → A2PE + FADH2 in the cytosol. HMR_6692, no gene assigned.
- A2PE + H2O → N-retinylidene-N-retinylethanolamine + phosphatidate-LD-PE pool in the cytosol. HMR_6693, no gene assigned.
- N-retinylidene-N-retinylethanolamine → iso-A2E(13-cis) in the cytosol. HMR_6694, no gene assigned.
- iso-A2E(13-cis) → N-retinylidene-N-retinylethanolamine in the cytosol. (reversible), no gene assigned.
- N-retinylidene-N-retinylethanolamine → iso-A2E(11-cis) in the cytosol. HMR_6695, no gene assigned.
- iso-A2E(11-cis) → N-retinylidene-N-retinylethanolamine in the cytosol. (reversible), no gene assigned.
- N-retinylidene-N-retinylethanolamine → iso-A2E(9-cis) in the cytosol. HMR_6697, no gene assigned.
- iso-A2E(9-cis) → N-retinylidene-N-retinylethanolamine in the cytosol. (reversible), no gene assigned.
- N-retinylidene-N-retinylethanolamine → iso-A2E(9,13-di-cis) in the cytosol. HMR_6699, no gene assigned.
- iso-A2E(9,13-di-cis) → N-retinylidene-N-retinylethanolamine in the cytosol. (reversible), no gene assigned.
- N-retinylidene-N-retinylethanolamine + phosphatidate-LD-PE pool → A2PE + H2O in the cytosol. (reversible), no gene assigned.
- A2PE + FADH2 → A2PE-H2 + FAD in the cytosol. (reversible), no gene assigned.
- PC-LD pool + retinol → 1-lysolecithin pool + retinyl-ester in the cytosol. HMR_6635, encoded by DGAT2 or RBP2 or RBP1 or LRAT or AWAT2 or DGAT1 or AWAT1.
- H2O + retinyl-ester → fatty acid-retinol pool + retinol in the cytosol. HMR_6636, encoded by PNPLA4 or LIPE or PNPLA3 or LIPG or AADAC or DAGLA or RBP4 or CES5A or DAGLB or ENSG00000165862 or LIPC or CEL or CES3 or CES2 or PNLIP or PNPLA2 or LIPF or PNLIPRP1 or CES1 or PNLIPRP3.
- retinol → anhydroretinol + H2O in the cytosol. HMR_6640, encoded by RPP14 or SCARF2.
- retinol → 9-cis-retinol in the cytosol. HMR_6643, encoded by RBP2 or RBP1.
- retinol → 13-cis-retinol in the cytosol. HMR_6645, encoded by RBP2 or RBP1.
- retinol → 11-cis-retinol in the cytosol. (reversible), no gene assigned.
- 11-cis-retinol + NAD+ → 11-cis-retinal + H+ + NADH in the cytosol. (reversible), encoded by HSD17B6 or ENSG00000107618 or RDH5 or RDH16 or RLBP1 or SDR16C5 or DHRS4L2.
- 11-cis-retinal + H+ + NADPH → 11-cis-retinol + NADP+ in the cytosol. HMR_8709, encoded by HSD17B6 or ENSG00000107618 or RDH5 or RDH16 or RLBP1 or SDR16C5 or DHRS4L2.
- 11-cis-retinol + NADP+ → 11-cis-retinal + H+ + NADPH in the cytosol. (reversible), encoded by HSD17B6 or ENSG00000107618 or RDH5 or RDH16 or RLBP1 or SDR16C5 or DHRS4L2.
- 4-oxo-9-cis-retinoate + UDP-glucuronate → 4-oxo-9-cis-retinoyl-beta-glucuronide + UDP in the cytosol. HMR_6668, encoded by UGT2B10 or UGT2A3 or UGT2B28 or UGT3A1 or UGT2B4 or UGT1A6 or UGT3A2 or UGT2B7 or UGT2A1 or UGT2B15 or UGT2B17 or UGT2B11 or UGT1A5 or UGT1A9 or UGT1A1 or UGT1A8 or UGT1A10 or UGT1A3 or UGT1A7 or UGT1A4.
- 4-oxo-9-cis-retinoyl-beta-glucuronide + UDP → 4-oxo-9-cis-retinoate + UDP-glucuronate in the cytosol. (reversible), encoded by UGT2B10 or UGT2A3 or UGT2B28 or UGT3A1 or UGT2B4 or UGT1A6 or UGT3A2 or UGT2B7 or UGT2A1 or UGT2B15 or UGT2B17 or UGT2B11 or UGT1A5 or UGT1A9 or UGT1A1 or UGT1A8 or UGT1A10 or UGT1A3 or UGT1A7 or UGT1A4.
- 4-oxo-9-cis-retinoate + H+ + NADPH → 9-cis-4-oxo-13,14-dihydro-retinoate + NADP+ in the cytosol. HMR_6670, encoded by HSD17B14 or HSD3B7 or DHRS2 or HTATIP2 or HSD17B8 or RDH10 or MDH1B or RDH12 or CBR4 or CTBP1 or RDH13 or BDH2 or HSD11B1L or SDR9C7 or SDR16C5 or HSD11B2 or SDR42E2 or SDR42E1 or WWOX or AKR1C1 or ENSG00000196326 or ADH5 or AKR1B10 or HSD17B11 or AKR1C4 or HSD17B8 or HSD17B8 or AKR1B15 or HSD17B8 or HSD17B8 or HSD17B8 or RDH14.
- 9-cis-4-oxo-13,14-dihydro-retinoate + NADP+ → 4-oxo-9-cis-retinoate + H+ + NADPH in the cytosol. (reversible), encoded by HSD17B14 or HSD3B7 or DHRS2 or HTATIP2 or HSD17B8 or RDH10 or MDH1B or RDH12 or CBR4 or CTBP1 or RDH13 or BDH2 or HSD11B1L or SDR9C7 or SDR16C5 or HSD11B2 or SDR42E2 or SDR42E1 or WWOX or AKR1C1 or ENSG00000196326 or ADH5 or AKR1B10 or HSD17B11 or AKR1C4 or HSD17B8 or HSD17B8 or AKR1B15 or HSD17B8 or HSD17B8 or HSD17B8 or RDH14.
- 5,6-epoxy-13-cis-retinoate + UDP-glucuronate → rac-5,6-epoxy-retinoyl-beta-D-glucuronide + UDP in the cytosol. HMR_6685, encoded by UGT2B10 or UGT2A3 or UGT2B28 or UGT3A1 or UGT2B4 or UGT1A6 or UGT3A2 or UGT2B7 or UGT2A1 or UGT2B15 or UGT2B17 or UGT2B11 or UGT1A5 or UGT1A9 or UGT1A1 or UGT1A8 or UGT1A10 or UGT1A3 or UGT1A7 or UGT1A4.
- 4-hydroxy-all-trans-retinoate + UDP-glucuronate → rac-4-hydroxy-4-O-(beta-D-glucuronide)-all-trans-retinoate + UDP in the cytosol. HMR_6704, encoded by UGT2B10 or UGT2A3 or UGT2B28 or UGT3A1 or UGT2B4 or UGT1A6 or UGT3A2 or UGT2B7 or UGT2A1 or UGT2B15 or UGT2B17 or UGT2B11 or UGT1A5 or UGT1A9 or UGT1A1 or UGT1A8 or UGT1A10 or UGT1A3 or UGT1A7 or UGT1A4.

Genes: RDH11, DHRS9, RDH8, RDH10, RDH12, DHRS3, HSD17B6, RDH5, ADHFE1, SDR16C5, ADH6, ADH1A, ADH7, ADH1B, ADH5, ADH4, ADH1C, DGAT2, RBP2, RBP1, LRAT, AWAT2, DGAT1, AWAT1, PNPLA4, LIPE, PNPLA3, LIPG, AADAC, DAGLA, RBP4, CES5A, DAGLB, ENSG00000165862, LIPC, CEL, CES3, CES2, PNLIP, PNPLA2, LIPF, PNLIPRP1, CES1, PNLIPRP3, ENSG00000107618, RDH16, RLBP1, DHRS4L2, RPP14, SCARF2, ALDH1A2, ALDH1A1, CYP3A4, CYP3A43, CYP2D6, CYP3A5, CYP2C18, CYP2E1, CYP2J2, CYP19A1, CYP1B1, CYP2C9, CYP2C8, CYP1A1, CYP1A2, CYP4B1, CYP2U1, CYP3A7, CYP2C19, CYP2S1, CYP4F11, CYP4Z1, CYP4F12, CYP4X1, CYP4F8, CYP2B6, CYP2F1, CYP2A13, CYP2A7, CYP2A6, UGT2B10, UGT2A3, UGT2B28, UGT3A1, UGT2B4, UGT1A6, UGT3A2, UGT2B7, UGT2A1, UGT2B15, UGT2B17, UGT2B11, UGT1A5, UGT1A9, UGT1A1, UGT1A8, UGT1A10, UGT1A3, UGT1A7, UGT1A4, HSD17B14, HSD3B7, DHRS2, HTATIP2, HSD17B8, MDH1B, CBR4, CTBP1, RDH13, BDH2, HSD11B1L, SDR9C7, HSD11B2, SDR42E2, SDR42E1, WWOX, AKR1C1, ENSG00000196326, AKR1B10, HSD17B11, AKR1C4, AKR1B15, RDH14